Amino sugar and nucleotide sugar metabolism in Latilactobacillus sakei
Subsystem of Latilactobacillus_sakei_ELA214391__testmultiplegenomes_RAST_fbamodel_SEED_model (TheMEMOLab/SalmonMicrobialGenomeAtlas_SMGA), a genome-scale metabolic model of Latilactobacillus sakei. It holds 11 reactions and 12 genes.
The model file names no subsystems; reactions are grouped by the subsystem or pathway that their identifiers have in BiGG, VMH, KEGG or MetaCyc, so a group may be only a fragment of its pathway.

1. N-Acetyl-D-glucosamine-6-phosphate amidohydrolase, EC 3.5.1.25
   H2O + N-Acetyl-D-glucosamine 6-phosphate ⇌ Acetate + D-Glucosamine phosphate  (cytosol_0)
   Genes: Latilactobacillus_sakei_ELA214391__testmultiplegenomes.RAST.CDS.1703

2. D glucosamine 6 phosphate aminohydrolase ketol isomerizing, EC 3.5.99.6
   H2O + D-Glucosamine phosphate → NH3 + D-fructose-6-phosphate  (cytosol_0)
   Genes: Latilactobacillus_sakei_ELA214391__testmultiplegenomes.RAST.CDS.449

3. D-Glucosamine 1-phosphate 1,6-phosphomutase, EC 5.4.2.10
   D-Glucosamine1-phosphate ⇌ D-Glucosamine phosphate  (cytosol_0)
   Genes: Latilactobacillus_sakei_ELA214391__testmultiplegenomes.RAST.CDS.1468 or Latilactobacillus_sakei_ELA214391__testmultiplegenomes.RAST.CDS.546

4. N-Acetyl-D-glucosamine 6-phosphate 2-epimerase, EC 5.1.3.9
   N-Acetyl-D-glucosamine 6-phosphate ⇌ N-Acetylmannosamine 6-phosphate  (cytosol_0)
   Genes: Latilactobacillus_sakei_ELA214391__testmultiplegenomes.RAST.CDS.1757

5. UDP-N-acetylmuramate:NADP+ oxidoreductase, EC 1.1.1.158, 1.3.1.98
   NADP + UDP-MurNAc ⇌ NADPH + H+ + UDP-N-acetylglucosamine enolpyruvate  (cytosol_0)
   Genes: Latilactobacillus_sakei_ELA214391__testmultiplegenomes.RAST.CDS.1448

6. Acetyl-CoA:D-glucosamine-1-phosphate N-acetyltransferase, EC 2.3.1.157
   Acetyl-CoA + D-Glucosamine1-phosphate → CoA + H+ + N-Acetyl-D-glucosamine1-phosphate  (cytosol_0)
   Genes: Latilactobacillus_sakei_ELA214391__testmultiplegenomes.RAST.CDS.1760 and Latilactobacillus_sakei_ELA214391__testmultiplegenomes.RAST.CDS.1760

7. UTP:N-acetyl-alpha-D-glucosamine-1-phosphate uridylyltransferase, EC 2.7.7.23
   UTP + N-Acetyl-D-glucosamine1-phosphate → PPi + UDP-N-acetylglucosamine  (cytosol_0)
   Genes: Latilactobacillus_sakei_ELA214391__testmultiplegenomes.RAST.CDS.1760 and Latilactobacillus_sakei_ELA214391__testmultiplegenomes.RAST.CDS.1760

8. UDP-N-acetyl-D-glucosamine 2-epimerase, EC 3.2.1.183, 5.1.3.14
   H2O + UDP-N-acetylglucosamine → UDP + N-Acetyl-D-mannosamine  (cytosol_0)
   Genes: Latilactobacillus_sakei_ELA214391__testmultiplegenomes.RAST.CDS.1633

9. ATP:N-acyl-D-mannosamine 6-phosphotransferase, EC 2.7.1.60
   ATP + N-Acetyl-D-mannosamine → ADP + H+ + N-Acetylmannosamine 6-phosphate  (cytosol_0)
   Genes: Latilactobacillus_sakei_ELA214391__testmultiplegenomes.RAST.CDS.139 or Latilactobacillus_sakei_ELA214391__testmultiplegenomes.RAST.CDS.1747

10. UDP-N-acetyl-D-glucosamine 2-epimerase, EC 5.1.3.14
   UDP-N-acetylglucosamine ⇌ UDP-N-acetyl-D-mannosamine  (cytosol_0)
   Genes: Latilactobacillus_sakei_ELA214391__testmultiplegenomes.RAST.CDS.1633

11. Phosphoenolpyruvate UDP N acetyl D glucosamine 1 carboxyvinyl transferase, EC 2.5.1.7
   UDP-N-acetylglucosamine + Phosphoenolpyruvate → Phosphate + UDP-N-acetylglucosamine enolpyruvate  (cytosol_0)
   Genes: Latilactobacillus_sakei_ELA214391__testmultiplegenomes.RAST.CDS.1745 or Latilactobacillus_sakei_ELA214391__testmultiplegenomes.RAST.CDS.1178